# Cardiolipin Biosynthesis CL(18:2(9Z,12Z)/18:1(11Z)/18:2(9Z,12Z)/20:4(5Z,8Z,11Z,14Z)) (SMP0094813, PW095834)

Organism: Rattus norvegicus
Category: Metabolic

## Summary
Cardiolipin (CL) is an important component of the inner mitochondrial membrane where it constitutes about 20% of the total lipid composition. It is essential for the optimal function of numerous enzymes that are involved in mitochondrial energy metabolism (Wikipedia). Cardiolipin biosynthesis occurs mainly in the mitochondria, but there also exists an alternative synthesis route for CDP-diacylglycerol that takes place in the endoplasmic reticulum. This second route may supplement this pathway. All membrane-localized enzymes are coloured dark green in the image. First, dihydroxyacetone phosphate (or glycerone phosphate) from glycolysis is used by the cytosolic enzyme glycerol-3-phosphate dehydrogenase [NAD(+)] to synthesize sn-glycerol 3-phosphate. Second, the mitochondrial outer membrane enzyme glycerol-3-phosphate acyltransferase esterifies an acyl-group to the sn-1 position of sn-glycerol 3-phosphate to form 1-acyl-sn-glycerol 3-phosphate (lysophosphatidic acid or LPA). Third, the enzyme 1-acyl-sn-glycerol-3-phosphate acyltransferase converts LPA into phosphatidic acid (PA or 1,2-diacyl-sn-glycerol 3-phosphate) by esterifying an acyl-group to the sn-2 position of the glycerol backbone. PA is then transferred to the inner mitochondrial membrane to continue cardiolipin synthesis. Fourth, magnesium-dependent phosphatidate cytidylyltransferase catalyzes the conversion of PA into CDP-diacylglycerol. Fifth, CDP-diacylglycerol--glycerol-3-phosphate 3-phosphatidyltransferase synthesizes phosphatidylglycerophosphate (PGP). Sixth, phosphatidylglycerophosphatase and protein-tyrosine phosphatase dephosphorylates PGP to form phosphatidylglycerol (PG). Last, cardiolipin synthase catalyzes the synthesis of cardiolipin by transferring a phosphatidyl group from a second CDP-diacylglycerol to PG. It requires a divalent metal cation cofactor.

## Steps
1. NADH + Dihydroxyacetone phosphate + Hydrogen Ion => NAD + Glycerol 3-phosphate; catalysed by Glycerol-3-phosphate dehydrogenase [NAD(+)], cytoplasmic (Gpd1l)
2. Linoleoyl-CoA + Glycerol 3-phosphate => Coenzyme A + LPA(18:2(9Z,12Z)/0:0); catalysed by Glycerol-3-phosphate acyltransferase 2, mitochondrial (Gpat2)
3. LPA(18:2(9Z,12Z)/0:0) + cis-Vaccenoyl-CoA => Coenzyme A + PA(18:2(9Z,12Z)/18:1(11Z)); catalysed by 1-acylglycerol-3-phosphate O-acyltransferase 1
4. Transport: PA(18:2(9Z,12Z)/18:1(11Z)) [Mitochondrial Outer Membrane] => PA(18:2(9Z,12Z)/18:1(11Z)) [Mitochondrial Inner Membrane]
5. Cytidine triphosphate + PA(18:2(9Z,12Z)/18:1(11Z)) => CDP-DG(18:2(9Z,12Z)/18:1(11Z)) + Pyrophosphate; catalysed by Phosphatidate cytidylyltransferase (Cds2); EC 2.7.7.41
6. CDP-DG(18:2(9Z,12Z)/18:1(11Z)) + Glycerol 3-phosphate => Cytidine monophosphate + PGP(18:2(9Z,12Z)/18:1(11Z)); catalysed by CDP-diacylglycerol--glycerol-3-phosphate 3-phosphatidyltransferase (Pgs1); EC 2.7.8.5
7. Water + PGP(18:2(9Z,12Z)/18:1(11Z)) => PG(18:2(9Z,12Z)/18:1(11Z)) + Phosphate; catalysed by Phosphatidylglycerophosphatase and protein-tyrosine phosphatase 1 (Ptpmt1)
8. PG(18:2(9Z,12Z)/18:1(11Z)) + CDP-DG(18:2(9Z,12Z)/20:4(5Z,8Z,11Z,14Z)) => Cytidine monophosphate + CL(18:2(9Z,12Z)/18:1(11Z)/18:2(9Z,12Z)/20:4(5Z,8Z,11Z,14Z)); catalysed by Cardiolipin synthase (CMP-forming) (Crls1)

## Linked pathways
Glycolysis via Dihydroxyacetone phosphate

## Proteins
Phosphatidate cytidylyltransferase (Cds2, G3V8W2); Phosphatidylglycerophosphatase and protein-tyrosine phosphatase 1 (Ptpmt1, G3V7B6); CDP-diacylglycerol--glycerol-3-phosphate 3-phosphatidyltransferase (Pgs1, D4A5W8); Cardiolipin synthase (CMP-forming) (Crls1, Q5U2V5); Glycerol-3-phosphate dehydrogenase [NAD(+)] (Gpd1l, D3ZAP9); Glycerol-3-phosphate acyltransferase 2, mitochondrial (Gpat2, D3ZI76); 1-acylglycerol-3-phosphate O-acyltransferase 1

## Metabolites
CDP-DG(18:2(9Z,12Z)/18:1(11Z)); CDP-DG(18:2(9Z,12Z)/20:4(5Z,8Z,11Z,14Z)); CL(18:2(9Z,12Z)/18:1(11Z)/18:2(9Z,12Z)/20:4(5Z,8Z,11Z,14Z)); Coenzyme A; Cytidine monophosphate; Cytidine triphosphate; Dihydroxyacetone phosphate; Glycerol 3-phosphate; Hydrogen Ion; LPA(18:2(9Z,12Z)/0:0); Linoleoyl-CoA; NAD; NADH; PA(18:2(9Z,12Z)/18:1(11Z)); PG(18:2(9Z,12Z)/18:1(11Z)); PGP(18:2(9Z,12Z)/18:1(11Z)); Phosphate; Pyrophosphate; Water; cis-Vaccenoyl-CoA